One subsystem of Lactobacillus plantarum strain Nizo3893 (Tjmoutinho/Lactobacillus), a genome-scale metabolic model of Lactiplantibacillus plantarum: 7 reactions and 7 genes.
The model file names no subsystems; reactions are grouped by the subsystem or pathway that their identifiers have in BiGG, VMH, KEGG or MetaCyc, so a group may be only a fragment of its pathway.

reaction | equation | compartment | EC | gene rule | PMID
(R)-Glycerate:NAD+ oxidoreductase | NAD + Glycerate <=> NADH + H+ + Tartronate semialdehyde | cytosol | 1.1.1.60 | 1590_._224_._peg_._787 or 1590_._224_._peg_._787 | -
(R)-Glycerate:NADP+ oxidoreductase | NADP + Glycerate <=> NADPH + H+ + Tartronate semialdehyde | cytosol | 1.1.1.60 | 1590_._224_._peg_._787 or 1590_._224_._peg_._787 | -
(R,R)-tartrate hydro-lyase (oxaloacetate-forming) | Tartrate => H2O + Oxaloacetate | cytosol | 4.2.1.32 | 1590_._224_._peg_._270 or 1590_._224_._peg_._271 | -
Glycolate:NADP+ oxidoreductase | NADP + Glycolate <=> NADPH + Glyoxalate + H+ | cytosol | 1.1.1.26, 1.1.1.79 | 1590_._224_._peg_._2890 and 1590_._224_._peg_._2890 | -
Glycolate:NAD+ oxidoreductase | NAD + Glycolate <=> NADH + Glyoxalate + H+ | cytosol | 1.1.1.26, 1.1.1.29, 1.1.99.14 | (1590_._224_._peg_._2890 and 1590_._224_._peg_._2890) or 1590_._224_._peg_._2890 | -
glycine synthase | NAD + Glycine + Tetrahydrofolate <=> NADH + CO2 + NH3 + 5-10-Methylenetetrahydrofolate | cytosol | 1.4.4.2, 1.8.1.4, 2.1.2.10 | 1590_._224_._peg_._3042 | -
hydroxypyruvate carboxy-lyase (glycolaldehyde-forming) | H+ + Hydroxypyruvate <=> CO2 + Glycolaldehyde | cytosol | 4.1.1.40 | 1590_._224_._peg_._1538 or 1590_._224_._peg_._1744 | -

Subsystem: Glyoxylate and dicarboxylate metabolism